One subsystem of Path2Models BMID000000140747, a genome-scale metabolic model of Geobacter lovleyi (strain ATCC BAA-1151 / DSM 17278 / SZ): 8 reactions and 13 genes.
The model assigns no subsystems; reactions are grouped by the KEGG pathway of their KEGG reaction, so a group may be only a fragment of its pathway. Arrows are two-way because the pipeline did not curate directions.

1. ATP:D-glucose 6-phosphotransferase, EC 2.7.1.1, 2.7.1.2
   H(+) + beta-D-glucose 6-phosphate(2-) + ADP <=> ATP + D-glucopyranose  (intracellular)
   Genes: Glov_1263
   KEGG R00299

2. dTDP-6-deoxy-L-talose:NADP+ 4-oxidoreductase, EC 1.1.1.133, 1.1.1.134
   H(+) + dTDP-4-dehydro-6-deoxy-L-mannose(2-) + NADPH <=> NADP(+) + dTDP-6-deoxy-beta-L-mannose  (intracellular)
   Genes: Glov_1659 or MetaCyc_GH32_1684_MONOMER
   KEGG R02776, R02777

3. dTDP-4-dehydro-6-deoxy-D-glucose 3,5-epimerase, EC 5.1.3.13
   dTDP-4-dehydro-6-deoxy-L-mannose(2-) <=> dTDP-4-dehydro-6-deoxy-alpha-D-glucose  (intracellular)
   Genes: Glov_1838 or MetaCyc_GH32_1864_MONOMER
   KEGG R06514

4. dTDPglucose 4,6-hydro-lyase, EC 4.2.1.46
   H2O + dTDP-4-dehydro-6-deoxy-alpha-D-glucose <=> dTDP-alpha-D-glucose  (intracellular)
   Genes: Glov_1140 or Glov_1658 or MetaCyc_GH32_1683_MONOMER
   KEGG R06513

5. dTTP:alpha-D-glucose-1-phosphate thymidylyltransferase, EC 2.7.7.24, 2.7.7.33
   H(+) + diphosphate(3-) + dTDP-alpha-D-glucose <=> H(+) + dTTP(3-) + alpha-D-glucose 1-phosphate(2-)  (intracellular)
   Genes: Glov_0478 or MetaCyc_GH32_480_MONOMER
   KEGG R02328

6. alpha-D-Glucose 1-phosphate 1,6-phosphomutase, EC 5.4.2.2, 5.4.2.5
   beta-D-glucose 6-phosphate(2-) <=> alpha-D-glucose 1-phosphate(2-)  (intracellular)
   Genes: Glov_1605
   KEGG R08639

7. 1D-myo-inositol-3-phosphate lyase (isomerizing), EC 5.5.1.4
   beta-D-glucose 6-phosphate(2-) <=> 1D-myo-inositol 3-phosphate(2-)  (intracellular)
   KEGG R07324

8. 1D-myo-Inositol 3-phosphate phosphohydrolase, EC 3.1.3.25
   H2O + 1D-myo-inositol 3-phosphate(2-) <=> myo-inositol + phosphate  (intracellular)
   Genes: Glov_0416 or MetaCyc_GH32_417_MONOMER
   KEGG R01187

Genes: Glov_1263, Glov_0416, MetaCyc_GH32_417_MONOMER, Glov_1659, MetaCyc_GH32_1684_MONOMER, Glov_1838, MetaCyc_GH32_1864_MONOMER, Glov_1140, Glov_1658, MetaCyc_GH32_1683_MONOMER, Glov_0478, MetaCyc_GH32_480_MONOMER, Glov_1605

Subsystem: Streptomycin biosynthesis